Pathway: Peptidoglycan biosynthesis - Actinobacillus pleuropneumoniae JL03 (serotype 3)
KEGG pathway apj00550
Organism: Actinobacillus pleuropneumoniae JL03 (serotype 3) (Prokaryotes > Bacteria > other Gammaproteobacteria > Actinobacillus)
Derived from the reference map by orthology, which does not show that the pathway is active here.
Class: Metabolism > Glycan biosynthesis and metabolism

Reactions:
UDP-N-acetyl-alpha-D-glucosamine => UDP-N-acetyl-3-(1-carboxyvinyl)-D-glucosamine. Phosphoenolpyruvate + UDP-N-acetyl-alpha-D-glucosamine <=> UDP-N-acetyl-3-(1-carboxyvinyl)-D-glucosamine + Orthophosphate (R00660, EC 2.5.1.7). Catalysed by UDP-N-acetylglucosamine 1-carboxyvinyltransferase: murA (APJL_1299).
UDP-N-acetyl-3-(1-carboxyvinyl)-D-glucosamine => UDP-N-acetylmuramate. UDP-N-acetylmuramate + NAD+ <=> UDP-N-acetyl-3-(1-carboxyvinyl)-D-glucosamine + NADH + H+ (R03191, EC 1.3.1.98). Catalysed by UDP-N-acetylmuramate dehydrogenase: murB (APJL_1893).
UDP-N-acetylmuramate => UDP-N-acetylmuramoyl-L-alanine. ATP + UDP-N-acetylmuramate + L-Alanine <=> ADP + Orthophosphate + UDP-N-acetylmuramoyl-L-alanine (R03193, EC 6.3.2.8). Catalysed by UDP-N-acetylmuramate--alanine ligase: murC (APJL_0020).
UDP-N-acetylmuramoyl-L-alanine => UDP-N-acetylmuramoyl-L-alanyl-D-glutamate. ATP + UDP-N-acetylmuramoyl-L-alanine + D-Glutamate <=> ADP + Orthophosphate + UDP-N-acetylmuramoyl-L-alanyl-D-glutamate (R02783, EC 6.3.2.9). Catalysed by UDP-N-acetylmuramoylalanine--D-glutamate ligase: murD (APJL_0017).
UDP-N-acetylmuramoyl-L-alanyl-gamma-D-glutamyl-L-lysine + D-Alanyl-D-alanine => UDPMurNAc(oyl-L-Ala-D-gamma-Glu-L-Lys-D-Ala-D-Ala). ATP + UDP-N-acetylmuramoyl-L-alanyl-gamma-D-glutamyl-L-lysine + D-Alanyl-D-alanine <=> ADP + Orthophosphate + UDPMurNAc(oyl-L-Ala-D-gamma-Glu-L-Lys-D-Ala-D-Ala) (R04573, EC 6.3.2.10). Catalysed by UDP-N-acetylmuramoyl-tripeptide--D-alanyl-D-alanine ligase: murF (APJL_0015).
UDPMurNAc(oyl-L-Ala-D-gamma-Glu-L-Lys-D-Ala-D-Ala) + di-trans,poly-cis-Undecaprenyl phosphate => MurAc(oyl-L-Ala-D-gamma-Glu-L-Lys-D-Ala-D-Ala)-diphospho-undecaprenol. UDPMurNAc(oyl-L-Ala-D-gamma-Glu-L-Lys-D-Ala-D-Ala) + di-trans,poly-cis-Undecaprenyl phosphate <=> UMP + MurAc(oyl-L-Ala-D-gamma-Glu-L-Lys-D-Ala-D-Ala)-diphospho-undecaprenol (R05629, EC 2.7.8.13). Catalysed by phospho-N-acetylmuramoyl-pentapeptide-transferase: mraY (APJL_0016).
MurAc(oyl-L-Ala-D-gamma-Glu-L-Lys-D-Ala-D-Ala)-diphospho-undecaprenol => Undecaprenyl-diphospho-N-acetylmuramoyl-(N-acetylglucosamine)-L-alanyl-gamma-D-glutamyl-L-lysyl-D-alanyl-D-alanine. MurAc(oyl-L-Ala-D-gamma-Glu-L-Lys-D-Ala-D-Ala)-diphospho-undecaprenol + UDP-N-acetyl-alpha-D-glucosamine <=> Undecaprenyl-diphospho-N-acetylmuramoyl-(N-acetylglucosamine)-L-alanyl-gamma-D-glutamyl-L-lysyl-D-alanyl-D-alanine + UDP (R05662, EC 2.4.1.227). Catalysed by UDP-N-acetylglucosamine--N-acetylmuramyl-(pentapeptide) pyrophosphoryl-undecaprenol N-acetylglucosamine transferase: murG (APJL_0019).
UDP-N-acetylmuramoyl-L-alanyl-D-glutamate => UDP-N-acetylmuramoyl-L-alanyl-gamma-D-glutamyl-meso-2,6-diaminopimelate. ATP + UDP-N-acetylmuramoyl-L-alanyl-D-glutamate + meso-2,6-Diaminoheptanedioate <=> ADP + Orthophosphate + UDP-N-acetylmuramoyl-L-alanyl-gamma-D-glutamyl-meso-2,6-diaminopimelate (R02788, EC 6.3.2.13). Catalysed by UDP-N-acetylmuramoyl-L-alanyl-D-glutamate--2,6-diaminopimelate ligase: murE (APJL_0014).
UDP-N-acetylmuramoyl-L-alanyl-gamma-D-glutamyl-meso-2,6-diaminopimelate + D-Alanyl-D-alanine => UDP-N-acetylmuramoyl-L-alanyl-D-glutamyl-6-carboxy-L-lysyl-D-alanyl-D-alanine. ATP + UDP-N-acetylmuramoyl-L-alanyl-gamma-D-glutamyl-meso-2,6-diaminopimelate + D-Alanyl-D-alanine <=> ADP + Orthophosphate + UDP-N-acetylmuramoyl-L-alanyl-D-glutamyl-6-carboxy-L-lysyl-D-alanyl-D-alanine (R04617, EC 6.3.2.10). Catalysed by UDP-N-acetylmuramoyl-tripeptide--D-alanyl-D-alanine ligase: murF.
UDP-N-acetylmuramoyl-L-alanyl-D-glutamyl-6-carboxy-L-lysyl-D-alanyl-D-alanine + di-trans,poly-cis-Undecaprenyl phosphate => Undecaprenyl-diphospho-N-acetylmuramoyl-L-alanyl-D-glutamyl-meso-2,6-diaminopimeloyl-D-alanyl-D-alanine. UDP-N-acetylmuramoyl-L-alanyl-D-glutamyl-6-carboxy-L-lysyl-D-alanyl-D-alanine + di-trans,poly-cis-Undecaprenyl phosphate <=> UMP + Undecaprenyl-diphospho-N-acetylmuramoyl-L-alanyl-D-glutamyl-meso-2,6-diaminopimeloyl-D-alanyl-D-alanine (R05630, EC 2.7.8.13). Catalysed by phospho-N-acetylmuramoyl-pentapeptide-transferase: mraY.
Undecaprenyl-diphospho-N-acetylmuramoyl-L-alanyl-D-glutamyl-meso-2,6-diaminopimeloyl-D-alanyl-D-alanine => Undecaprenyl-diphospho-N-acetylmuramoyl-(N-acetylglucosamine)-L-alanyl-D-glutamyl-meso-2,6-diaminopimeloyl-D-alanyl-D-alanine. Undecaprenyl-diphospho-N-acetylmuramoyl-L-alanyl-D-glutamyl-meso-2,6-diaminopimeloyl-D-alanyl-D-alanine + UDP-N-acetyl-alpha-D-glucosamine <=> Undecaprenyl-diphospho-N-acetylmuramoyl-(N-acetylglucosamine)-L-alanyl-D-glutamyl-meso-2,6-diaminopimeloyl-D-alanyl-D-alanine + UDP (R05032, EC 2.4.1.227). Catalysed by UDP-N-acetylglucosamine--N-acetylmuramyl-(pentapeptide) pyrophosphoryl-undecaprenol N-acetylglucosamine transferase: murG.
UDP-N-acetyl-3-(1-carboxyvinyl)-D-glucosamine => UDP-N-acetylmuramate. UDP-N-acetylmuramate + NADP+ <=> UDP-N-acetyl-3-(1-carboxyvinyl)-D-glucosamine + NADPH + H+ (R03192, EC 1.3.1.98). Catalysed by UDP-N-acetylmuramate dehydrogenase: murB.
D-Alanine <=> D-Alanyl-D-alanine. ATP + 2 D-Alanine <=> ADP + Orthophosphate + D-Alanyl-D-alanine (R01150, EC 6.3.2.4). Catalysed by D-alanine-D-alanine ligase: ddlB (APJL_0021).
trans,trans-Farnesyl diphosphate => di-trans,poly-cis-Undecaprenyl diphosphate. trans,trans-Farnesyl diphosphate + 8 Isopentenyl diphosphate <=> di-trans,poly-cis-Undecaprenyl diphosphate + 8 Diphosphate (R06447, EC 2.5.1.31). Catalysed by undecaprenyl diphosphate synthase: uppS (APJL_0438).

Other genes on the map:
APJL_0505: Monofunctional biosynthetic peptidoglycan transglycosylase [K03814; EC 2.4.99.28]
mrcA (APJL_0196): penicillin-binding protein 1A [K05366; EC 2.4.99.28, 3.4.16.4]
ponB (APJL_1859): penicillin-binding protein 1B [K05365; EC 2.4.99.28, 3.4.16.4]
mrdA (APJL_1632): penicillin binding protein 2 [K05515; EC 3.4.16.4]
ftsI (APJL_0013): penicillin-binding protein 3 [K03587; EC 3.4.16.4]
dacA (APJL_1629): penicillin-binding protein 5 [K07258; EC 3.4.16.4]
dacB (APJL_0955): penicillin-binding protein 4, D-alanyl-D-alanine carboxypeptidase [K07259; EC 3.4.16.4, 3.4.21.-]
